One subsystem of Model Exported from COBRA Toolbox (sybirg/S12_gem), a genome-scale metabolic model of an organism or community that the file does not name: 5 reactions and 5 genes.

1. glutamate-1-semialdehyde aminotransferase;glutamate-1-semialdehyde 2,1-aminomutase
   (S)-4-amino-5-oxopentanoate => 5-aminolevulinate  (unknownCompartment1)
   Genes: RPPX_RS12810

2. porphobilinogen synthase
   2 5-aminolevulinate => porphobilinogen + H+ + 2 H2O  (unknownCompartment1)
   Genes: RPPX_RS23635

3. porphobilinogen deaminase;hydroxymethylbilane synthase
   4 porphobilinogen + H2O => 4 ammonium + preuroporphyrinogen  (unknownCompartment1)
   Genes: RPPX_RS08390

4. glutamatemdashtRNA ligase;glutamyl-tRNAGlu synthetase
   ATP + L-glutamate + GLT-tRNAs => AMP + Charged-GLT-tRNAs + diphosphate  (unknownCompartment1)
   Genes: RPPX_RS17120

5. glutamyl-tRNA reductase
   Charged-GLT-tRNAs + NADPH + H+ => GLT-tRNAs + (S)-4-amino-5-oxopentanoate + NADP+  (unknownCompartment1)
   Genes: RPPX_RS05495

Subsystem: tetrapyrrole biosynthesis I (from glutamate)